A KEGG organism pathway
Organism: Listeria monocytogenes Lm60 (serotype 1/2a) (Prokaryotes > Bacteria > Bacilli > Listeria)
Derived from the reference map by orthology, which does not show that the pathway is active here.

Genes:
- IJ09_03330: 5-formyltetrahydrofolate cyclo-ligase [K01934; EC 6.3.3.2]
- IJ09_00465: dihydrofolate reductase [K00287; EC 1.5.1.3]
- IJ09_12105: serine hydroxymethyltransferase [K00600; EC 2.1.2.1]
- IJ09_00460: thymidylate synthase [K00560; EC 2.1.1.45]

Name of this pathway: Folate transport and metabolism - Listeria monocytogenes Lm60 (serotype 1/2a)
KEGG pathway lmom04981
Class: Organismal Systems > Digestive system
